Others in Lactobacillus helveticus R0052
Subsystem of AGORA2 Lactobacillus helveticus R0052, a genome-scale metabolic model of Lactobacillus helveticus R0052, version 2.01. It holds 3 reactions and 7 genes.
Reactions are grouped by the subsystem they have in other AGORA2 strains.

1. Trimetaphosphate hydrolase (TMPH)
   H2O + Trimetaphosphate <-> H+ + triphosphate(5-)  (cytoplasm)
   Genes: AADV52_RS10180

2. triphosphoribosyl-dephospho-CoA synthase (TPRDPCOAS)
   ATP + Dephospho-CoA + H+ <-> Adenine + 2-(5-triphosphoribosyl)-3-dephospho-CoA  (cytoplasm)
   Genes: R0052_RS07090 or R0052_RS03895 or upp or R0052_RS08095 or AADV52_RS08390

3. Peptide-methionine thioredoxin-disulfide S-oxidoreductase (TRDOXOX)
   H2O + Peptide-L-methionine + Oxidized thioredoxin <-> Peptide-L-methionine (R)-S-oxide + Reduced thioredoxin  (cytoplasm)
   Genes: R0052_RS03945